A KEGG organism pathway
Organism: Shigella sp. PIB (Prokaryotes > Bacteria > Enterobacteria > Shigella)
Genes are placed on KEGG's reference pathway by orthology. The organism may not use every step.
Only part of this genome's gene assignments is listed here.

## Genes
ppiA (LXH19_01930): peptidyl-prolyl cis-trans isomerase A (cyclophilin A) [K03767; EC 5.2.1.8]

Name of this pathway: Viral life cycle - HIV-1 - Shigella sp. PIB
KEGG pathway shig03250
Class: Genetic Information Processing > Information processing in viruses
